# Biosynthesis of cofactors - Saliniradius amylolyticus (part 2 of 2)
KEGG pathway salh01240
Organism: Saliniradius amylolyticus (Prokaryotes > Bacteria > other Gammaproteobacteria > Saliniradius)
Projected from a reference pathway through KEGG orthologs, so not all of it need apply to this organism.

Lipoic acid biosynthesis, plants and bacteria, octanoyl-ACP => dihydrolipoyl-E2/H (module M00881, complete in this genome)
2) [Lipoyl-carrier protein E2]-N6-octanoyl-L-lysine => Enzyme N6-(dihydrolipoyl)lysine. [Lipoyl-carrier protein E2]-N6-octanoyl-L-lysine + [Fe-S] cluster scaffold protein carrying a [4Fe-4S]2+ cluster + 2 S-Adenosyl-L-methionine + 2 Reduced [2Fe-2S] ferredoxin + 8 H+ <=> Enzyme N6-(dihydrolipoyl)lysine + [Fe-S] cluster scaffold protein + 2 Hydrogen sulfide + 4 Fe2+ + 2 L-Methionine + 2 5'-Deoxyadenosine + 2 Oxidized [2Fe-2S] ferredoxin (R12423, EC 2.8.1.8). Catalysed by lipoyl synthase: lipA (HMF8227_01040).
3) From the substrate of step 1: Octanoyl-[acp] => [Glycine cleavage system H]-N6-octanoyl-L-lysine. Octanoyl-[acp] + Glycine cleavage system H <=> [Glycine cleavage system H]-N6-octanoyl-L-lysine + Acyl-carrier protein (R12428, EC 2.3.1.181). Catalysed by lipoyl(octanoyl) transferase: lipB.
4) [Glycine cleavage system H]-N6-octanoyl-L-lysine => Dihydrolipoylprotein. [Glycine cleavage system H]-N6-octanoyl-L-lysine + [Fe-S] cluster scaffold protein carrying a [4Fe-4S]2+ cluster + 2 S-Adenosyl-L-methionine + 2 Reduced [2Fe-2S] ferredoxin + 8 H+ <=> Dihydrolipoylprotein + [Fe-S] cluster scaffold protein + 2 Hydrogen sulfide + 4 Fe2+ + 2 L-Methionine + 2 5'-Deoxyadenosine + 2 Oxidized [2Fe-2S] ferredoxin (R12424, EC 2.8.1.8). Catalysed by lipoyl synthase: lipA.

Glutathione biosynthesis, glutamate => glutathione (module M00118, complete in this genome)
1) L-Glutamate => gamma-L-Glutamyl-L-cysteine. ATP + L-Glutamate + L-Cysteine <=> ADP + Orthophosphate + gamma-L-Glutamyl-L-cysteine (R00894, EC 6.3.2.2). Catalysed by glutamate---cysteine ligase: gshA (HMF8227_01973).
2) gamma-L-Glutamyl-L-cysteine => Glutathione. ATP + gamma-L-Glutamyl-L-cysteine + Glycine <=> ADP + Orthophosphate + Glutathione (R00497, EC 6.3.2.3). Catalysed by glutathione synthase: gshB (HMF8227_02416).

Pimeloyl-ACP biosynthesis, BioC-BioH pathway, malonyl-ACP => pimeloyl-ACP (module M00572, partly present)
1) Malonyl-[acyl-carrier protein] => Malonyl-[acp] methyl ester. S-Adenosyl-L-methionine + Malonyl-[acyl-carrier protein] <=> S-Adenosyl-L-homocysteine + Malonyl-[acp] methyl ester (R09543, EC 2.1.1.197). Catalysed by malonyl-CoA O-methyltransferase: bioC (HMF8227_01335).
2) Malonyl-[acp] methyl ester => 3-Ketoglutaryl-[acp] methyl ester. Malonyl-[acp] methyl ester + Malonyl-[acyl-carrier protein] <=> 3-Ketoglutaryl-[acp] methyl ester + CO2 + Acyl-carrier protein (R10115, EC 2.3.1.179, 2.3.1.41). Catalysed by 3-oxoacyl-[acyl-carrier-protein] synthase I: fabB (HMF8227_01957); 3-oxoacyl-[acyl-carrier-protein] synthase II: fabF (HMF8227_01548).
3) 3-Ketoglutaryl-[acp] methyl ester => 3-Hydroxyglutaryl-[acp] methyl ester. 3-Ketoglutaryl-[acp] methyl ester + NADPH + H+ <=> 3-Hydroxyglutaryl-[acp] methyl ester + NADP+ (R10116, EC 1.1.1.100). Catalysed by 3-oxoacyl-[acyl-carrier protein] reductase: fabG (HMF8227_01550), butA (HMF8227_01598), idnO (HMF8227_01763).
4) 3-Hydroxyglutaryl-[acp] methyl ester => Enoylglutaryl-[acp] methyl ester. 3-Hydroxyglutaryl-[acp] methyl ester <=> Enoylglutaryl-[acp] methyl ester + H2O (R10117, EC 4.2.1.59). Catalysed by 3-hydroxyacyl-[acyl-carrier-protein] dehydratase: fabZ (HMF8227_02143).
5) Enoylglutaryl-[acp] methyl ester => Glutaryl-[acp] methyl ester. Reaction R10118. No gene is listed for this step.
6) Glutaryl-[acp] methyl ester => 3-Ketopimeloyl-[acp] methyl ester. Glutaryl-[acp] methyl ester + Malonyl-[acyl-carrier protein] <=> 3-Ketopimeloyl-[acp] methyl ester + CO2 + Acyl-carrier protein (R10119, EC 2.3.1.179, 2.3.1.41). Catalysed by 3-oxoacyl-[acyl-carrier-protein] synthase I: fabB; 3-oxoacyl-[acyl-carrier-protein] synthase II: fabF.
7) 3-Ketopimeloyl-[acp] methyl ester => 3-Hydroxypimeloyl-[acp] methyl ester. 3-Ketopimeloyl-[acp] methyl ester + NADPH + H+ <=> 3-Hydroxypimeloyl-[acp] methyl ester + NADP+ (R10120, EC 1.1.1.100). Catalysed by 3-oxoacyl-[acyl-carrier protein] reductase: fabG, butA, idnO.
8) 3-Hydroxypimeloyl-[acp] methyl ester => Enoylpimeloyl-[acp] methyl ester. 3-Hydroxypimeloyl-[acp] methyl ester <=> Enoylpimeloyl-[acp] methyl ester + H2O (R10121, EC 4.2.1.59). Catalysed by 3-hydroxyacyl-[acyl-carrier-protein] dehydratase: fabZ.
9) Enoylpimeloyl-[acp] methyl ester => Pimeloyl-[acyl-carrier protein] methyl ester. Reaction R10122. No gene is listed for this step.
10) Pimeloyl-[acyl-carrier protein] methyl ester => Pimeloyl-[acyl-carrier protein]. Pimeloyl-[acyl-carrier protein] methyl ester + H2O <=> Pimeloyl-[acyl-carrier protein] + Methanol (R09725, EC 3.1.1.85). Catalysed by pimeloyl-[acyl-carrier protein] methyl ester esterase: bioH (HMF8227_00088).

Thiamine biosynthesis, prokaryotes, AIR (+ DXP/glycine) => TMP/TPP (module M00895, partly present)
1) Sulfur-carrier protein => Adenylyl-[sulfur-carrier protein]. Sulfur-carrier protein + ATP <=> Adenylyl-[sulfur-carrier protein] + Diphosphate (R07459, EC 2.7.7.73). Catalysed by sulfur carrier protein ThiS adenylyltransferase: thiF (HMF8227_02268).
2) Adenylyl-[sulfur-carrier protein] => Thiocarboxy-[sulfur-carrier protein]. [Enzyme]-S-sulfanylcysteine + Adenylyl-[sulfur-carrier protein] + Reduced acceptor <=> AMP + Thiocarboxy-[sulfur-carrier protein] + [Enzyme]-cysteine + Acceptor (R07461, EC 2.8.1.4). Catalysed by tRNA uracil 4-sulfurtransferase: HMF8227_01978.
3) New starting compound: Glycine => Iminoglycine. Glycine + Oxygen <=> Iminoglycine + Hydrogen peroxide (R07463, EC 1.4.3.19). Catalysed by glycine oxidase: thiO (HMF8227_02264).
4) 1-Deoxy-D-xylulose 5-phosphate + Iminoglycine + Thiocarboxy-[sulfur-carrier protein] => 2-[(2R,5Z)-2-Carboxy-4-methylthiazol-5(2H)-ylidene]ethyl phosphate. 1-Deoxy-D-xylulose 5-phosphate + Iminoglycine + Thiocarboxy-[sulfur-carrier protein] <=> 2-[(2R,5Z)-2-Carboxy-4-methylthiazol-5(2H)-ylidene]ethyl phosphate + Sulfur-carrier protein + 2 H2O (R10247, EC 2.8.1.10). Catalysed by thiazole synthase: thiG (HMF8227_02266).
5) 2-[(2R,5Z)-2-Carboxy-4-methylthiazol-5(2H)-ylidene]ethyl phosphate => 2-(2-Carboxy-4-methylthiazol-5-yl)ethyl phosphate. Reaction R09977. No gene is listed for this step.
6) New starting compound: Aminoimidazole ribotide => 4-Amino-2-methyl-5-(phosphooxymethyl)pyrimidine. Aminoimidazole ribotide + S-Adenosyl-L-methionine <=> 4-Amino-2-methyl-5-(phosphooxymethyl)pyrimidine + 5'-Deoxyadenosine + L-Methionine + Formate + CO (R03472, EC 4.1.99.17). Catalysed by phosphomethylpyrimidine synthase: thiC (HMF8227_02263).
7) 4-Amino-2-methyl-5-(phosphooxymethyl)pyrimidine => 4-Amino-5-hydroxymethyl-2-methylpyrimidine diphosphate. ATP + 4-Amino-2-methyl-5-(phosphooxymethyl)pyrimidine <=> ADP + 4-Amino-5-hydroxymethyl-2-methylpyrimidine diphosphate (R04509, EC 2.7.4.7). Catalysed by hydroxymethylpyrimidine kinase / phosphomethylpyrimidine kinase / thiamine-phosphate diphosphorylase: thiD (HMF8227_02267).
8) 4-Amino-5-hydroxymethyl-2-methylpyrimidine diphosphate + 2-(2-Carboxy-4-methylthiazol-5-yl)ethyl phosphate => Thiamin monophosphate. 4-Amino-5-hydroxymethyl-2-methylpyrimidine diphosphate + 2-(2-Carboxy-4-methylthiazol-5-yl)ethyl phosphate <=> Thiamin monophosphate + Diphosphate + CO2 (R10712, EC 2.5.1.3). Catalysed by hydroxymethylpyrimidine kinase / phosphomethylpyrimidine kinase / thiamine-phosphate diphosphorylase: thiD.
9) Thiamin monophosphate => Thiamin diphosphate. ATP + Thiamin monophosphate <=> ADP + Thiamin diphosphate (R00617, EC 2.7.4.16). Catalysed by thiamine-monophosphate kinase: thiL (HMF8227_00930).

De novo pyrimidine biosynthesis, glutamine (+ PRPP) => UMP (module M00051, partly present)
1) L-Glutamine => Carbamoyl phosphate. 2 ATP + L-Glutamine + HCO3- + H2O <=> 2 ADP + Orthophosphate + L-Glutamate + Carbamoyl phosphate (R00575, EC 6.3.5.5). Catalysed by carbamoyl-phosphate synthase large subunit: carB (HMF8227_01802); carbamoyl-phosphate synthase small subunit: carA (HMF8227_01803).
2) Carbamoyl phosphate => N-Carbamoyl-L-aspartate. Carbamoyl phosphate + L-Aspartate <=> Orthophosphate + N-Carbamoyl-L-aspartate (R01397, EC 2.1.3.2). Catalysed by aspartate carbamoyltransferase catalytic subunit: pyrB (HMF8227_00489), HMF8227_02304.
3) N-Carbamoyl-L-aspartate => (S)-Dihydroorotate. (S)-Dihydroorotate + H2O <=> N-Carbamoyl-L-aspartate (R01993, EC 3.5.2.3). Catalysed by dihydroorotase: HMF8227_02624.
4) (S)-Dihydroorotate => Orotate. (S)-Dihydroorotate + Quinone <=> Orotate + Hydroquinone (R01868, EC 1.3.5.2). Catalysed by dihydroorotate dehydrogenase: pyrD (HMF8227_01423).
5) Orotate + 5-Phospho-alpha-D-ribose 1-diphosphate => Orotidine 5'-phosphate. Orotidine 5'-phosphate + Diphosphate <=> Orotate + 5-Phospho-alpha-D-ribose 1-diphosphate (R01870, EC 2.4.2.10). Catalysed by orotate phosphoribosyltransferase: pyrE (HMF8227_02978).
6) Orotidine 5'-phosphate => UMP. Orotidine 5'-phosphate <=> UMP + CO2 (R00965, EC 4.1.1.23). Catalysed by orotidine-5'-phosphate decarboxylase: pyrF (HMF8227_01560).

NAD biosynthesis, tryptophan => quinolinate => NAD (module M00912, partly present)
1) L-Tryptophan => L-Formylkynurenine. L-Tryptophan + Oxygen <=> L-Formylkynurenine (R00678, EC 1.13.11.11). Catalysed by tryptophan 2,3-dioxygenase: tdo2 (HMF8227_00854).
2) L-Formylkynurenine => L-Kynurenine. Reaction R01959. No gene is listed for this step.
3) L-Kynurenine => 3-Hydroxy-L-kynurenine. Reaction R01960. No gene is listed for this step.
4) 3-Hydroxy-L-kynurenine => 3-Hydroxyanthranilate. 3-Hydroxy-L-kynurenine + H2O <=> 3-Hydroxyanthranilate + L-Alanine (R02668, EC 3.7.1.3). Catalysed by kynureninase: kynU (HMF8227_02729).
5) 3-Hydroxyanthranilate => 2-Amino-3-carboxymuconate semialdehyde. 3-Hydroxyanthranilate + Oxygen <=> 2-Amino-3-carboxymuconate semialdehyde (R02665, EC 1.13.11.6). Catalysed by 3-hydroxyanthranilate 3,4-dioxygenase: haaO (HMF8227_02735).
6) 2-Amino-3-carboxymuconate semialdehyde => Quinolinate. Quinolinate + H2O <=> 2-Amino-3-carboxymuconate semialdehyde (R04293). Non-enzymatic.
7) Quinolinate => Nicotinate D-ribonucleotide. Reaction R03348 (nadC), as in step 3 of module M00115.
8) Nicotinate D-ribonucleotide => Deamino-NAD+. Reaction R03005 (nadD), as in step 4 of module M00115.
9) Deamino-NAD+ => NAD+. Reaction R00189 (nadE), as in step 5 of module M00115.

Pantothenate biosynthesis, valine/L-aspartate => pantothenate (module M00119, partly present)
1) L-Valine <=> 3-Methyl-2-oxobutanoic acid. L-Valine + 2-Oxoglutarate <=> 3-Methyl-2-oxobutanoic acid + L-Glutamate (R01214, EC 2.6.1.42). Catalysed by branched-chain amino acid aminotransferase: ilvE (HMF8227_02857).
2) 3-Methyl-2-oxobutanoic acid => 2-Dehydropantoate. 5,10-Methylenetetrahydrofolate + 3-Methyl-2-oxobutanoic acid + H2O <=> Tetrahydrofolate + 2-Dehydropantoate (R01226, EC 2.1.2.11). Catalysed by 3-methyl-2-oxobutanoate hydroxymethyltransferase: panB (HMF8227_00362).
3) 2-Dehydropantoate => (R)-Pantoate. (R)-Pantoate + NADP+ <=> 2-Dehydropantoate + NADPH + H+ (R02472, EC 1.1.1.169). Catalysed by 2-dehydropantoate 2-reductase: panE (HMF8227_01712), HMF8227_01977.
4) New starting compound: L-Aspartate => beta-Alanine. Reaction R00489. No gene is listed for this step.
5) (R)-Pantoate + beta-Alanine => Pantothenate. ATP + (R)-Pantoate + beta-Alanine <=> AMP + Diphosphate + Pantothenate (R02473, EC 6.3.2.1). Catalysed by pantoate--beta-alanine ligase: panC (HMF8227_00363).

C1-unit interconversion, prokaryotes (module M00140, partly present)
1) Tetrahydrofolate => 5,10-Methylenetetrahydrofolate. 5,10-Methylenetetrahydrofolate + Glycine + H2O <=> Tetrahydrofolate + L-Serine (R00945, EC 2.1.2.1). Catalysed by glycine hydroxymethyltransferase: glyA (HMF8227_00923).
2) 5,10-Methylenetetrahydrofolate <=> 5,10-Methenyltetrahydrofolate. 5,10-Methylenetetrahydrofolate + NADP+ <=> 5,10-Methenyltetrahydrofolate + NADPH (R01220, EC 1.5.1.5). Catalysed by methylenetetrahydrofolate dehydrogenase (NADP+) / methenyltetrahydrofolate cyclohydrolase: folD (HMF8227_02125).
3) 5,10-Methenyltetrahydrofolate <=> 10-Formyltetrahydrofolate. 5,10-Methenyltetrahydrofolate + H2O <=> 10-Formyltetrahydrofolate + H+ (R01655, EC 3.5.4.9). Catalysed by methylenetetrahydrofolate dehydrogenase (NADP+) / methenyltetrahydrofolate cyclohydrolase: folD.
4) 10-Formyltetrahydrofolate => Tetrahydrofolate. Reaction R00943. No gene is listed for this step.

Further reactions
- Demethylmenaquinol => Menaquinol. Demethylmenaquinol + S-Adenosyl-L-methionine <=> Menaquinol + S-Adenosyl-L-homocysteine (R09736, EC 2.1.1.163). Catalysed by demethylmenaquinone methyltransferase / 2-methoxy-6-polyprenyl-1,4-benzoquinol methylase: ubiE.
- Cob(II)yrinate a,c diamide => Adenosyl cobyrinate a,c diamide. 2 ATP + 2 Cob(II)yrinate a,c diamide + [Reduced NADPH---hemoprotein reductase] <=> 2 Triphosphate + 2 Adenosyl cobyrinate a,c diamide + [Oxidized NADPH---hemoprotein reductase] (R12184, EC 2.5.1.17). Catalysed by cob(I)alamin adenosyltransferase: mmaB (HMF8227_01202).
- Adenosyl cobyrinate hexaamide => Adenosyl cobinamide. ATP + Adenosyl cobyrinate hexaamide + (R)-1-Aminopropan-2-ol <=> ADP + Orthophosphate + Adenosyl cobinamide (R07302, EC 6.3.1.10). Catalysed by adenosylcobinamide-phosphate synthase: cbiB (HMF8227_02530).
- Adenosyl cobyrinate hexaamide => Adenosyl cobinamide phosphate. Adenosyl cobyrinate hexaamide + D-1-Aminopropan-2-ol O-phosphate + ATP <=> Adenosyl cobinamide phosphate + ADP + Orthophosphate (R06529, EC 6.3.1.10). Catalysed by adenosylcobinamide-phosphate synthase: cbiB.
- Coproporphyrin III => Fe-coproporphyrin III. Fe-coproporphyrin III + 2 H+ <=> Coproporphyrin III + Fe2+ (R11329, EC 4.99.1.9). Catalysed by protoporphyrin/coproporphyrin ferrochelatase: hemH.
- D-Glucose 1-phosphate => UDP-glucose. UTP + D-Glucose 1-phosphate <=> Diphosphate + UDP-glucose (R00289, EC 2.7.7.9). Catalysed by UTP--glucose-1-phosphate uridylyltransferase: ugp2 (HMF8227_00737), HMF8227_00755.
- UDP-glucose => UDP-glucuronate. UDP-glucose + H2O + 2 NAD+ <=> UDP-glucuronate + 2 NADH + 2 H+ (R00286, EC 1.1.1.22). Catalysed by UDPglucose 6-dehydrogenase: ugdH (HMF8227_00754).
- L-Gulonate => L-Gulono-1,4-lactone. L-Gulono-1,4-lactone + H2O <=> L-Gulonate (R02933, EC 3.1.1.17). Catalysed by gluconolactonase: HMF8227_00661.
- Thiamin monophosphate => Thiamine. Thiamin monophosphate + H2O <=> Thiamine + Orthophosphate (R02135, EC 3.1.3.1). Catalysed by alkaline phosphatase: phoA.
- 3-Aminopropanal => beta-Alanine. 3-Aminopropanal + NAD+ + H2O <=> beta-Alanine + NADH + H+ (R00904, EC 1.2.1.3). Catalysed by aldehyde dehydrogenase (NAD+): HMF8227_00223, HMF8227_02833.
- 8-Amino-7-(carboxyamino)nonanoate => Dethiobiotin. 8-Amino-7-(carboxyamino)nonanoate + ATP <=> Dethiobiotin + ADP + Orthophosphate (R12934, EC 6.3.3.3). Catalysed by dethiobiotin synthetase: bioD.
- Chorismate => 4-Amino-4-deoxychorismate. Chorismate + L-Glutamine <=> 4-Amino-4-deoxychorismate + L-Glutamate (R01716, EC 2.6.1.85). Catalysed by para-aminobenzoate synthetase component II: pabA (HMF8227_02722); para-aminobenzoate synthetase component I: pabB (HMF8227_01782).
- 4-Amino-4-deoxychorismate => 4-Aminobenzoate. 4-Amino-4-deoxychorismate <=> 4-Aminobenzoate + Pyruvate (R05553, EC 4.1.3.38). Catalysed by 4-amino-4-deoxychorismate lyase: pabC (HMF8227_01547).
- Phylloquinone => Phylloquinol. Phylloquinone + NADH + H+ <=> Phylloquinol + NAD+ (R03816, EC 1.6.5.2). Catalysed by NAD(P)H dehydrogenase (quinone): wrbA (HMF8227_01386).
- Heme => Heme O. Heme + H2O + trans,trans-Farnesyl diphosphate <=> Heme O + Diphosphate (R07411, EC 2.5.1.141). Catalysed by heme o synthase: cyoE (HMF8227_00081).
- Heme O => Heme A. Heme O + H2O + 2 Acceptor <=> Heme A + 2 Reduced acceptor (R07412, EC 1.17.99.9). Catalysed by heme a synthase: HMF8227_00080.
- GTP => 7,8-Dihydroneopterin 3'-triphosphate. GTP + H2O <=> 7,8-Dihydroneopterin 3'-triphosphate + Formate (R00424, EC 3.5.4.16). Catalysed by GTP cyclohydrolase IA: gch1.
- 4-Methyl-5-(2-phosphooxyethyl)thiazole + 4-Amino-5-hydroxymethyl-2-methylpyrimidine diphosphate => Thiamin monophosphate. 4-Amino-5-hydroxymethyl-2-methylpyrimidine diphosphate + 4-Methyl-5-(2-phosphooxyethyl)thiazole <=> Diphosphate + Thiamin monophosphate (R03223, EC 2.5.1.3). Catalysed by hydroxymethylpyrimidine kinase / phosphomethylpyrimidine kinase / thiamine-phosphate diphosphorylase: thiD.
- Menaquinone => Menaquinol. Menaquinone + H+ + NADH <=> Menaquinol + NAD+ (R02964, EC 1.6.5.2). Catalysed by NAD(P)H dehydrogenase (quinone): wrbA.
- NAD+ => NADP+. ATP + NAD+ <=> ADP + NADP+ (R00104, EC 2.7.1.23). Catalysed by NAD+ kinase: ppnK (HMF8227_01809).
- Dihydrofolate <=> Folate. Dihydrofolate + NAD+ <=> Folate + NADH + H+ (R02235, EC 1.5.1.3). Catalysed by dihydrofolate reductase: folA.
- Folate => Tetrahydrofolate. Tetrahydrofolate + 2 NAD+ <=> Folate + 2 NADH + 2 H+ (R00937, EC 1.5.1.3). Catalysed by dihydrofolate reductase: folA.
- Tetrahydrofolate <=> THF-L-glutamate. ATP + Tetrahydrofolate + L-Glutamate <=> ADP + Orthophosphate + THF-L-glutamate (R00942, EC 6.3.2.17). Catalysed by dihydrofolate synthase / folylpolyglutamate synthase: folC.
- Folate => Tetrahydrofolate. Tetrahydrofolate + 2 NADP+ <=> Folate + 2 NADPH + 2 H+ (R00940, EC 1.5.1.3). Catalysed by dihydrofolate reductase: folA.
- Dihydrofolate <=> Folate. Dihydrofolate + NADP+ <=> Folate + NADPH + H+ (R02236, EC 1.5.1.3). Catalysed by dihydrofolate reductase: folA.
- 4-Amino-5-hydroxymethyl-2-methylpyrimidine => 4-Amino-2-methyl-5-(phosphooxymethyl)pyrimidine. ATP + 4-Amino-5-hydroxymethyl-2-methylpyrimidine <=> ADP + 4-Amino-2-methyl-5-(phosphooxymethyl)pyrimidine (R03471, EC 2.7.1.49). Catalysed by hydroxymethylpyrimidine kinase / phosphomethylpyrimidine kinase / thiamine-phosphate diphosphorylase: thiD.
- Enzyme N6-(dihydrolipoyl)lysine <=> Enzyme N6-(lipoyl)lysine. Enzyme N6-(dihydrolipoyl)lysine + NAD+ <=> Enzyme N6-(lipoyl)lysine + NADH + H+ (R07618, EC 1.8.1.4). Catalysed by dihydrolipoyl dehydrogenase: pdhD (HMF8227_02448).
- L-Methionine => S-Adenosyl-L-methionine. Orthophosphate + Diphosphate + S-Adenosyl-L-methionine <=> ATP + L-Methionine + H2O (R00177, EC 2.5.1.6). Catalysed by S-adenosylmethionine synthetase: metK (HMF8227_00620), HMF8227_02085.
- Cob(I)alamin => Cobamide coenzyme. ATP + Cob(I)alamin <=> Triphosphate + Cobamide coenzyme (R01492, EC 2.5.1.17). Catalysed by cob(I)alamin adenosyltransferase: mmaB.
- Biopterin => Tetrahydrobiopterin. Tetrahydrobiopterin + 2 NADP+ <=> Biopterin + 2 NADPH + 2 H+ (R01812, EC 1.5.1.33). Catalysed by pteridine reductase: ptr1 (HMF8227_01346).
- 3-(4-Hydroxyphenyl)pyruvate => Homogentisate. 3-(4-Hydroxyphenyl)pyruvate + Oxygen <=> Homogentisate + CO2 (R02521, EC 1.13.11.27). Catalysed by 4-hydroxyphenylpyruvate dioxygenase: hppD (HMF8227_00845).
- L-Cysteine => [Enzyme]-S-sulfanylcysteine. [Enzyme]-cysteine + L-Cysteine <=> [Enzyme]-S-sulfanylcysteine + L-Alanine (R07460, EC 2.8.1.7). Catalysed by cysteine desulfurase: iscS (HMF8227_02277).
- Biopterin => 7,8-Dihydrobiopterin. 7,8-Dihydrobiopterin + NADP+ <=> Biopterin + NADPH + H+ (R12644, EC 1.5.1.33). Catalysed by pteridine reductase: ptr1.
- 7,8-Dihydrobiopterin => Tetrahydrobiopterin. Tetrahydrobiopterin + NADP+ <=> 7,8-Dihydrobiopterin + NADPH + H+ (R11765, EC 1.5.1.3, 1.5.1.33). Catalysed by dihydrofolate reductase: folA; pteridine reductase: ptr1.
- THF-polyglutamate <=> THF-polyglutamate. ATP + THF-polyglutamate(n) + L-Glutamate <=> ADP + Orthophosphate + THF-polyglutamate(n+1) (R04241, EC 6.3.2.17). Catalysed by dihydrofolate synthase / folylpolyglutamate synthase: folC.

Modules complete in this genome
- Riboflavin biosynthesis, plants and bacteria, GTP => riboflavin/FMN/FAD (M00125)
- Tetrahydrofolate biosynthesis, GTP => THF (M00126)
- Adenine ribonucleotide biosynthesis, IMP => ADP,ATP (M00049)
- Pyrimidine ribonucleotide biosynthesis, UMP => UDP/UTP,CDP/CTP (M00052)
- NAD biosynthesis, aspartate => quinolinate => NAD (M00115)
- Ubiquinone biosynthesis, prokaryotes, chorismate (+ polyprenyl-PP) => ubiquinol (M00117)
- Glutathione biosynthesis, glutamate => glutathione (M00118)
- Coenzyme A biosynthesis, pantothenate => CoA (M00120)
- Heme biosynthesis, plants and bacteria, glutamate => heme (M00121)
- Biotin biosynthesis, pimeloyl-ACP/CoA => biotin (M00123)
- Pyridoxal phosphate biosynthesis, erythrose-4P => pyridoxal-P (M00124)
- Siroheme biosynthesis, glutamyl-tRNA => siroheme (M00846)
- Lipoic acid biosynthesis, plants and bacteria, octanoyl-ACP => dihydrolipoyl-E2/H (M00881)
